One subsystem of AGORA2 Enterococcus faecium UAA910, a genome-scale metabolic model of Enterococcus faecium UAA910, version 2.01: 4 reactions and 2 genes.

1. Glycochenodeoxycholate hydrolysis by bile salt hydrolase (EC 3.5.1.24)
   glycochenodeoxycholate + Water -> chenodeoxycholate + Glycine + proton  (extracellular space)
   Genes: 1157477.3.1369.peg or 1157477.3.2245.peg

2. Glycocholate hydrolysis by bile salt hydrolase (EC 3.5.1.24)
   glycocholate + Water -> Cholate + Glycine + proton  (extracellular space)
   Genes: 1157477.3.1369.peg or 1157477.3.2245.peg

3. Taurochenodeoxycholate hydrolysis by bile salt hydrolase (EC 3.5.1.24, EC 3.5.1.74)
   Water + taurochenodeoxycholate -> chenodeoxycholate + proton + Taurine  (extracellular space)
   Genes: 1157477.3.1369.peg or 1157477.3.2245.peg

4. Taurocholate hydrolysis by bile salt hydrolase (EC 3.5.1.24)
   Water + taurocholate -> Cholate + proton + Taurine  (extracellular space)
   Genes: 1157477.3.1369.peg or 1157477.3.2245.peg

Subsystem: Bile acid metabolism